Alanine and Aspartate Metabolism in Ralstonia pseudosolanacearum GMI1000
Subsystem of Draft network from reut st, a genome-scale metabolic model of Ralstonia pseudosolanacearum GMI1000. It holds 15 reactions and 17 genes.
The model file names no subsystems; reactions are grouped by the subsystem or pathway that their identifiers have in BiGG, VMH, KEGG or MetaCyc, so a group may be only a fragment of its pathway.

reaction | equation | compartment | EC | gene rule | PMID
GTADT2: aspartyltRNA( Asn)/glutamyltRNA (Gln) amidotransferase | L Aspartyl tRNA Asp + L_Glutamine + H2O + ATP → Phosphate + 2 H + L Asparaginyl tRNA Asn + ADP + L_Glutamate | cytosol | 6.3.5.6 | RSc0589 and RSc0058 and RSc0057 and RSc0054 and no_ortholog | -
ASPTA: aspartate transaminase | L_Aspartate + 2_Oxoglutarate ⇌ Oxaloacetate + L_Glutamate | cytosol | 2.6.1.1 | RSc0710 | -
4AMBUAT: 4-aminobutyrate aminotransferase | beta_Alanine + 2_Oxoglutarate ⇌ L_Glutamate + 3_Oxopropanoate | cytosol | 2.6.1.19 | RSc0029 | -
APATr: beta-alanine--pyruvate transaminase | 3_Oxopropanoate + L_Alanine ⇌ Pyruvate + beta_Alanine | cytosol | 2.6.1.18 | RSp1056 | -
ASPO1: L-aspartate oxidase | H2O + L_Aspartate + Oxygen ⇌ H2O2 + Oxaloacetate + Ammonium | cytosol | 1.4.3.16 | RSc2447 | -
SSALyr: succinatesemialdehyde dehydrogenase (NADP) | NADP+ + Succinic_semialdehyde + H2O ⇌ 2 H + Nicotinamide adenine dinucleotide phosphate _reduced + Succinate | cytosol | 1.2.1.16 | (RSc0028) or (no_ortholog) | -
TYRTA: glutamin-(asparagin-)ase | L_Asparagine + H2O → Ammonium + L_Aspartate | cytosol | 3.5.1.38 | no_ortholog | -
ASP1DC: aspartate 1-decarboxylase | H + L_Aspartate → CO2 + beta_Alanine | cytosol | 4.1.1.11 | RSc2731 | -
ASPR: aspartate racemase | L_Aspartate ⇌ D-Aspartate | cytosol | 5.1.1.13 | no_ortholog | -
ARGSSr: argininosuccinate synthase | ATP + L_Aspartate + L_Citrulline → AMP + 2 H + Diphosphate + N L Arginino succinate | cytosol | 6.3.4.5 | RSc2553 | -
ASNS1: asparagine synthase (glutaminehydrolysing) | ATP + L_Aspartate + L_Glutamine + H2O → Diphosphate + L_Glutamate + AMP + 2 H + L_Asparagine | cytosol | 6.3.5.4 | no_ortholog | -
ASNN: L-asparaginase | L_Asparagine + H2O → Ammonium + L_Aspartate | cytosol | 3.5.1.1 | RSc1378 | -
ASP4D: aspartate 4-decarboxylase | L_Aspartate + H → L_Alanine + CO2 | cytosol | 4.1.1.12 | no_ortholog | -
ALAR: alanine racemase | L_Alanine ⇌ D_Alanine | cytosol | 5.1.1.1 | RSc1371 | -
DAAD: D-Amino acid dehydrogenase | H + D_Alanine + H2O + FAD → Ammonium + Pyruvate + FADH2 | cytosol | 1.4.99.1 | (RSc2262) or (RSc3407) or (no_ortholog) or (RSc0926) | -

Genes: RSc0710, no_ortholog, RSc0589, RSc0058, RSc0057, RSc0054, RSc1371, RSc2731, RSc0028, RSc2447, RSc0029, RSc1378, RSc2553, RSp1056, RSc2262, RSc3407, RSc0926